Tryptophan metabolism in Natranaerobius thermophilus JW/NM-WN-LF
Subsystem of KBase model GCF_000020005.1, a genome-scale metabolic model of Natranaerobius thermophilus JW/NM-WN-LF. It holds 5 reactions and 4 genes.
The model file names no subsystems; reactions are grouped by the subsystem or pathway that their identifiers have in BiGG, VMH, KEGG or MetaCyc, so a group may be only a fragment of its pathway.

- H2O + N-Formylkynurenine ⇌ Formate + H+ + L-Kynurenine in the cytosol. N-Formyl-L-kynurenine amidohydrolase (EC 3.5.1.9), encoded by NTHER_RS04895.
- H2O + Indole-3-acetamide → NH3 + Indoleacetate in the cytosol. Indole-3-acetamide amidohydrolase (EC 3.5.1.4), encoded by NTHER_RS08140.
- N-Formylkynurenine → O2 + L-Tryptophan in the cytosol. L-tryptophan:oxygen 2,3-oxidoreductase (decyclizing) (EC 1.13.11.11, 1.13.11.52), no gene assigned.
- H2O + L-Tryptophan → NH3 + Pyruvate + indol in the cytosol. L-tryptophan indole-lyase (deaminating; pyruvate-forming) (EC 4.1.99.1), encoded by NTHER_RS09090 and NTHER_RS10290.
- L-Alanine + H+ + Anthranilate → H2O + L-Kynurenine in the cytosol. L-Kynurenine hydrolase (EC 3.7.1.3), no gene assigned.